One subsystem of Path2Models BMID000000142139, a genome-scale metabolic model of Cronobacter sakazakii SP291: 10 reactions and 13 genes.
The model assigns no subsystems; reactions are grouped by the KEGG pathway of their KEGG reaction, so a group may be only a fragment of its pathway. Arrows are two-way because the pipeline did not curate directions.

- H(+) + NADH(2-) + (2E)-Octadecenoyl-[acp] ⇌ Octadecanoyl-[acyl-carrier protein] + NAD(+) in the intracellular. R07765 (EC 1.3.1.93), encoded by CSSP291_07685. KEGG R07765.
- H2O + (2E)-Octadecenoyl-[acp] ⇌ 3-Hydroxyoctadecanoyl-[acp] in the intracellular. R07764 (EC 4.2.1.134), encoded by CSSP291_14625. KEGG R07764.
- H(+) + 3-Oxostearoyl-[acp] + NADPH ⇌ 3-Hydroxyoctadecanoyl-[acp] + NADP(+) in the intracellular. R07763 (EC 1.1.1.100), encoded by CSSP291_06355 or CSSP291_06360 or CSSP291_10660. KEGG R07763.
- H(+) + 3-oxooctadecanoyl-CoA(4-) + NADPH ⇌ 3-hydroxyoctadecanoyl-CoA(4-) + NADP(+) in the intracellular. R07759 (EC 1.1.1.-, 1.1.1.211, 1.1.1.330), encoded by CSSP291_06355 or CSSP291_06360 or CSSP291_10660. KEGG R07759.
- CO(2) + 3-Oxostearoyl-[acp] + holo-[acyl-carrier protein] ⇌ carboxyacetyl-[acyl-carrier protein] + palmitoyl-[acyl-carrier protein] in the intracellular. R07762 (EC 2.3.1.179, 2.3.1.199, 2.3.1.41), encoded by CSSP291_10650 or CSSP291_04530. KEGG R07762.
- H2O + (2E,6Z,9Z,12Z,15Z,18Z)-Tetracosahexa-2,6,9,12,15,18-enoyl-CoA ⇌ (6Z,9Z,12Z,15Z,18Z)-3-Hydroxytetracosapenta-6,9,12,15,18-enoyl-CoA in the intracellular. R07951 (EC 4.2.1.-), encoded by CSSP291_04480 or CSSP291_17190. KEGG R07951.
- H2O + palmitoyl-CoA ⇌ H(+) + palmitate + CoA in the intracellular. Palmitoyl-CoA hydrolase (EC 3.1.2.2, 3.1.2.22), encoded by CSSP291_07490 or CSSP291_13515 or CSSP291_13175 or CSSP291_07100. KEGG R01274.
- H2O + stearoyl-CoA(4-) ⇌ H(+) + CoA + stearate in the intracellular. Stearoyl-CoA hydrolase (EC 3.1.2.2, 3.1.2.20), encoded by CSSP291_13515 or CSSP291_13175. KEGG R08174.
- H2O + oleoyl-CoA(4-) ⇌ H(+) + CoA + oleate in the intracellular. Oleoyl-CoA hydrolase (EC 3.1.2.-, 3.1.2.2, 3.1.2.20), encoded by CSSP291_13515 or CSSP291_13175. KEGG R08176.
- H2O + (2E,6Z,9Z,12Z,15Z,18Z,21Z)-Tetracosahepta-2,6,9,12,15,18,21-enoyl- CoA ⇌ (6Z,9Z,12Z,15Z,18Z,21Z)-3-Hydroxytetracosahexa-6,9,12,15,18,21- enoyl-CoA in the intracellular. R07935 (EC 4.2.1.-, 4.2.1.74), encoded by CSSP291_04480 or CSSP291_17190. KEGG R07935.

Genes: CSSP291_07685, CSSP291_14625, CSSP291_10650, CSSP291_04530, CSSP291_06355, CSSP291_06360, CSSP291_10660, CSSP291_04480, CSSP291_17190, CSSP291_07490, CSSP291_13515, CSSP291_13175, CSSP291_07100

Subsystem: Biosynthesis of unsaturated fatty acids